D-arabinose degradation II in an organism or community that the file does not name
Subsystem of C_comes_ATCC27758 (cumbof/muODE), a genome-scale metabolic model of an organism or community that the file does not name. It holds 3 reactions and 1 gene.

1. D-arabinose aldose-ketose-isomerase, EC 5.3.1.3
   D-Arabinose <=> D-Ribulose  (cytosol)
   Genes: NZ_DS499541_1_45

2. L-fucose aldose-ketose-isomerase, EC 5.3.1.25
   L-Fucose <=> L-Fuculose  (cytosol)
   Genes: NZ_DS499541_1_45

3. D-arabinose aldose-ketose-isomerase, EC 5.3.1.3
   D-Arabinose <=> alpha-D-Ribulose  (cytosol)
   Genes: NZ_DS499541_1_45